Valine, leucine, and isoleucine metabolism in an organism or community that the file does not name
Subsystem of ModelinRefCondition_sqdg181_c (bgoli/cbmpy-dev), a genome-scale metabolic model of an organism or community that the file does not name. It holds 14 reactions.
The model file names no subsystems; reactions are grouped by the subsystem or pathway that their identifiers have in BiGG, VMH, KEGG or MetaCyc, so a group may be only a fragment of its pathway.

- NAD+ + 3-Carboxy-2-hydroxy-4-methylpentanoate → H+ + NADH + 3-Carboxy-4-methyl-2-oxopentanoate in the cytosol. 3-isopropylmalate dehydrogenase reversible (EC 1.1.1.85), no gene assigned.
- H+ + 3-Carboxy-4-methyl-2-oxopentanoate → CO2 + 4-Methyl-2-oxopentanoate in the cytosol. 2-Oxo-4-methyl-3-carboxypentanoate decarboxylation (EC 1.1.1.85), no gene assigned.
- L-Glutamate + 4-Methyl-2-oxopentanoate → 2-Oxoglutarate + L-Leucine in the cytosol. leucine transaminase (irreversible) (EC 2.6.1.42, 2.6.1.6, 2.6.1.67), no gene assigned.
- 2-Oxoglutarate + L-Valine ⇌ L-Glutamate + 3-Methyl-2-oxobutanoate in the cytosol. valine transaminase (EC 2.6.1.42, 2.6.1.6), no gene assigned.
- H2O + Acetyl-CoA + 3-Methyl-2-oxobutanoate → H+ + CoA + 3-Carboxy-3-hydroxy-4-methylpentanoate in the cytosol. 2-isopropylmalate synthase (EC 2.3.3.13), no gene assigned.
- H2O + 2-Isopropylmaleate ⇌ 3-Carboxy-3-hydroxy-4-methylpentanoate in the cytosol. 2-isopropylmalate hydratase (EC 4.2.1.33), no gene assigned.
- 2-Oxoglutarate + L-Leucine ⇌ L-Glutamate + 4-Methyl-2-oxopentanoate in the cytosol. leucine transaminase (EC 2.6.1.42, 2.6.1.6, 2.6.1.67), no gene assigned.
- 2-Oxoglutarate + L-Isoleucine ⇌ L-Glutamate + (S)-3-Methyl-2-oxopentanoate in the cytosol. isoleucine transaminase (EC 2.6.1.42), no gene assigned.
- (R)-2,3-Dihydroxy-3-methylpentanoate → H2O + (S)-3-Methyl-2-oxopentanoate in the cytosol. Dihydroxy-acid dehydratase (2,3-dihydroxy-3-methylpentanoate) (EC 4.2.1.9), no gene assigned.
- H+ + 2 Pyruvate → CO2 + (S)-2-Acetolactate in the cytosol. acetolactate synthase (EC 2.2.1.6), no gene assigned.
- L-Threonine → Ammonium + 2-Oxobutanoate in the cytosol. L-threonine deaminase (EC 4.3.1.19), no gene assigned.
- H+ + Pyruvate + 2-Oxobutanoate → CO2 + (S)-2-Aceto-2-hydroxybutanoate in the cytosol. 2-aceto-2-hydroxybutanoate synthase (EC 2.2.1.6), no gene assigned.
- 3-Carboxy-2-hydroxy-4-methylpentanoate ⇌ H2O + 2-Isopropylmaleate in the cytosol. 3-isopropylmalate dehydratase (EC 4.2.1.33), no gene assigned.
- (R)-2,3-Dihydroxy-3-methylbutanoate → H2O + 3-Methyl-2-oxobutanoate in the cytosol. dihydroxy-acid dehydratase (2,3-dihydroxy-3-methylbutanoate) (EC 4.2.1.9), no gene assigned.